Pathway: Sulfur cycle - Methanocaldococcus jannaschii
KEGG pathway mja01320
Organism: Methanocaldococcus jannaschii (Prokaryotes > Archaea > Methanobacteriota > Methanocaldococcus)
Derived from the reference map by orthology, which does not show that the pathway is active here.
Class: Pathway map

Reactions:
* 3'-Phosphoadenylyl sulfate => Sulfite. Thioredoxin + 3'-Phosphoadenylyl sulfate <=> Thioredoxin disulfide + Sulfite + Adenosine 3',5'-bisphosphate (R02021, EC 1.8.4.8). Catalysed by phosphoadenosine phosphosulfate reductase: MJ_0066.
